Organism: Rattus norvegicus
Category: Metabolic

Description:
A triglyceride (TG, triacylglycerol, TAG, or triacylglyceride) is an ester derived from glycerol and three fatty acids. Triglycerides are the main constituents of body fat in humans and other animals, as well as vegetable fat. They are also present in the blood to enable the bidirectional transference of adipose fat and blood glucose from the liver, and are a major component of human skin oils (Wikipedia). De novo biosynthesis of triglycerides is also known as the phosphatidic acid pathway, and it is mainly associated with the liver and adipose tissue. All membrane-localized enzymes are coloured dark green in the image. First, dihydroxyacetone phosphate (or glycerone phosphate) from glycolysis is used by the cytosolic enzyme glycerol-3-phosphate dehydrogenase [NAD(+)] to synthesize sn-glycerol 3-phosphate. Second, the mitochondrial outer membrane enzyme glycerol-3-phosphate acyltransferase esterifies an acyl-group to the sn-1 position of sn-glycerol 3-phosphate to form 1-acyl-sn-glycerol 3-phosphate (lysophosphatidic acid or LPA). The next three steps are localized to the endoplasmic reticulum membrane. The enzyme 1-acyl-sn-glycerol-3-phosphate acyltransferase converts LPA into phosphatidic acid (1,2-diacyl-sn-glycerol 3-phosphate) by esterifying an acyl-group to the sn-2 position of the glycerol backbone. Next, magnesium-dependent phosphatidate phosphatase catalyzes the conversion of phosphatidic acid into diacylglycerol. Last, the enzyme diacylglycerol O-acyltransferase synthesizes triacylglycerol from diacylglycerol and a fatty acyl-CoA.

Reactions and transport:
1. NADH + Dihydroxyacetone phosphate + Hydrogen Ion => NAD + Glycerol 3-phosphate; enzyme: Glycerol-3-phosphate dehydrogenase [NAD(+)], cytoplasmic (Gpd1l)
2. Myristoleoyl-CoA + Glycerol 3-phosphate => Coenzyme A + LPA(14:1(9Z)/0:0); enzyme: Glycerol-3-phosphate acyltransferase 2, mitochondrial (Gpat2)
3. Transport: LPA(14:1(9Z)/0:0) [Mitochondrial Outer Membrane] => LPA(14:1(9Z)/0:0) [Endoplasmic Reticulum Membrane]
4. LPA(14:1(9Z)/0:0) + Palmitoleyl-CoA => Coenzyme A + PA(14:1(9Z)/16:1(9Z)); enzyme: 1-acylglycerol-3-phosphate O-acyltransferase 1
5. PA(14:1(9Z)/16:1(9Z)) + Water => Phosphate + DG(14:1(9Z)/16:1(9Z)/0:0); enzyme: Lipin 2
6. DG(14:1(9Z)/16:1(9Z)/0:0) + Erucoyl-CoA => Coenzyme A + TG(14:1(9Z)/16:1(9Z)/22:1(13Z)); enzyme: Diacylglycerol O-acyltransferase (Dgat1)

Linked pathways:
Glycolysis via Dihydroxyacetone phosphate

Proteins:
Glycerol-3-phosphate dehydrogenase [NAD(+)] (Gpd1l, D3ZAP9); Glycerol-3-phosphate acyltransferase 2, mitochondrial (Gpat2, D3ZI76); 1-acylglycerol-3-phosphate O-acyltransferase 1; Lipin 2; Diacylglycerol O-acyltransferase 1 (Dgat1, Q9ERM3)

Metabolites:
Coenzyme A; DG(14:1(9Z)/16:1(9Z)/0:0); Dihydroxyacetone phosphate; Erucoyl-CoA; Glycerol 3-phosphate; Hydrogen Ion; LPA(14:1(9Z)/0:0); Myristoleoyl-CoA; NAD; NADH; PA(14:1(9Z)/16:1(9Z)); Palmitoleyl-CoA; Phosphate; TG(14:1(9Z)/16:1(9Z)/22:1(13Z)); Water

Pathway: De Novo Triacylglycerol Biosynthesis TG(14:1(9Z)/16:1(9Z)/22:1(13Z)) (SMP0088448, PW089467)